One subsystem of 160 (SBRG/bigg_models), a genome-scale metabolic model of an organism or community that the file does not name: 14 reactions and 24 genes.

- Cys-Gly + H2O -> Glycine + L-Cysteine in the cytosol. Alanyl aminopeptidase (cys-gly) (EC 3.4.11.1, 3.4.11.2, 3.4.11.23), encoded by SBO_0243 or SBO_2223 or SBO_4180 or SBO_2547.
- H2O + L-Cysteine -> Hydrogen sulfide + Ammonium + Pyruvate in the cytosol. Cysteine Desulfhydrase (EC 4.4.1.1, 4.4.1.28, 4.4.1.8), encoded by SBO_3002.
- O-Acetyl-L-serine + Hydrogen sulfide -> Acetate + L-Cysteine + H+ in the cytosol. Cysteine synthase (EC 2.5.1.47, 2.5.1.65), encoded by SBO_2438 or SBO_2446.
- H2O + D-Cysteine -> Hydrogen sulfide + Pyruvate + Ammonium in the cytosol. D-cysteine desulfhydrase (EC 4.4.1.15), encoded by SBO_1087.
- 3-Sulfino-L-alanine + 2 H+ -> L-Alanine + sulfur dioxide in the cytosol. L-cysteine sulfinic acid desulfurase (EC 4.1.1.12, 4.4.1.1), encoded by SBO_2693.
- Hydrogen cyanide + Mercaptopyruvate -> Thiocyanate + H+ + Pyruvate in the cytosol. 3-mercaptopyruvate sulfurtransferase (EC 2.8.1.2), encoded by SBO_2545.
- GTP + Sulfate + ATP + H2O -> Phosphate + Diphosphate + Adenosine 5'-phosphosulfate + GDP in the cytosol. Sulfate adenyltransferase (EC 2.7.7.4), encoded by SBO_2769 and SBO_2768.
- Adenosine 5'-phosphosulfate + ATP -> 3'-Phosphoadenylyl sulfate + ADP + H+ in the cytosol. Adenylyl-sulfate kinase (EC 2.7.1.25), encoded by SBO_2770.
- 3'-Phosphoadenylyl sulfate + Reduced thioredoxin -> Sulfite + Oxidized thioredoxin + Adenosine 3',5'-bisphosphate + 2 H+ in the cytosol. Phosphoadenylyl-sulfate reductase (thioredoxin) (EC 1.8.4.8), encoded by (SBO_2645 and SBO_2614) or (SBO_2645 and SBO_3791).
- H2O + Adenosine 3',5'-bisphosphate -> Phosphate + AMP in the cytosol. 3',5'-bisphosphate nucleotidase (EC 3.1.3.7, 3.1.3.97), encoded by SBO_4229.
- Sulfite + 3 NADPH + 5 H+ -> 3 H2O + Hydrogen sulfide + 3 NADP+ in the cytosol. SULRi, encoded by SBO_2646 and SBO_2647.
- 3'-Phosphoadenylyl sulfate + glutaredoxin (reduced) -> glutaredoxin (oxidized) + Sulfite + 2 H+ + Adenosine 3',5'-bisphosphate in the cytosol. Phosphoadenylyl-sulfate reductase (glutaredoxin) (EC 1.8.4.8), encoded by (SBO_2645 and SBO_0783) or (SBO_2645 and SBO_2000) or (SBO_2645 and SBO_1479) or (SBO_2645 and SBO_3616).
- Acetyl-CoA + L-Serine <-> CoA + O-Acetyl-L-serine in the cytosol. Serine O-acetyltransferase (EC 2.3.1.30), encoded by SBO_3613.
- 2 Reduced glutathione + S-Sulfo-L-cysteine -> Sulfite + L-Cysteine + H+ + Oxidized glutathione in the cytosol. S-sulfo-L-cysteine sulfite lyase, no gene assigned.

Genes: SBO_2770, SBO_0243, SBO_2223, SBO_4180, SBO_2547, SBO_4229, SBO_1087, SBO_3002, SBO_2438, SBO_2446, SBO_2693, SBO_2545, SBO_2645, SBO_2614, SBO_3791, SBO_0783, SBO_2000, SBO_1479, SBO_3616, SBO_2769, SBO_2768, SBO_3613, SBO_2646, SBO_2647

Subsystem: Cysteine Metabolism